Cardiolipin Biosynthesis CL(i-14:0/a-13:0/a-21:0/i-19:0)[rac] (SMP0358527, PW364329)

Organism: Homo sapiens
Category: Metabolite Pathway / Metabolic

Summary:
Cardiolipin (CL) is an important component of the inner mitochondrial membrane where it constitutes about 20% of the total lipid composition. It is essential for the optimal function of numerous enzymes that are involved in mitochondrial energy metabolism (Wikipedia). Cardiolipin biosynthesis occurs mainly in the mitochondria, but there also exists an alternative synthesis route for CDP-diacylglycerol that takes place in the endoplasmic reticulum. This second route may supplement this pathway. All membrane-localized enzymes are coloured dark green in the image. First, dihydroxyacetone phosphate (or glycerone phosphate) from glycolysis is used by the cytosolic enzyme glycerol-3-phosphate dehydrogenase [NAD(+)] to synthesize sn-glycerol 3-phosphate. Second, the mitochondrial outer membrane enzyme glycerol-3-phosphate acyltransferase esterifies an acyl-group to the sn-1 position of sn-glycerol 3-phosphate to form 1-acyl-sn-glycerol 3-phosphate (lysophosphatidic acid or LPA). Third, the enzyme 1-acyl-sn-glycerol-3-phosphate acyltransferase converts LPA into phosphatidic acid (PA or 1,2-diacyl-sn-glycerol 3-phosphate) by esterifying an acyl-group to the sn-2 position of the glycerol backbone. PA is then transferred to the inner mitochondrial membrane to continue cardiolipin synthesis. Fourth, magnesium-dependent phosphatidate cytidylyltransferase catalyzes the conversion of PA into CDP-diacylglycerol. Fifth, CDP-diacylglycerol--glycerol-3-phosphate 3-phosphatidyltransferase synthesizes phosphatidylglycerophosphate (PGP). Sixth, phosphatidylglycerophosphatase and protein-tyrosine phosphatase dephosphorylates PGP to form phosphatidylglycerol (PG). Last, cardiolipin synthase catalyzes the synthesis of cardiolipin by transferring a phosphatidyl group from a second CDP-diacylglycerol to PG. It requires a divalent metal cation cofactor.

Reactions among these elements:
1. Dihydroxyacetone phosphate + NADH => Glycerol 3-phosphate + NAD; catalyst: Glycerol-3-phosphate dehydrogenase [NAD(+)], cytoplasmic (GPD1)
2. Isotetradecanoyl-CoA + Glycerol 3-phosphate => Coenzyme A + LysoPA(i-14:0/0:0); catalyst: Glycerol-3-phosphate acyltransferase (GPAM)
3. LysoPA(i-14:0/0:0) + Anteisotridecanoyl-CoA => PA(i-14:0/a-13:0) + Coenzyme A; catalyst: 1-Acyl-sn-glycerol-3-phosphate acyltransferase epsilon (AGPAT5)
4. Cytidine triphosphate + PA(i-14:0/a-13:0) => Pyrophosphate + CDP-DG(i-14:0/a-13:0); catalyst: Phosphatidate cytidylyltransferase 2 (CDS2)
5. CDP-DG(i-14:0/a-13:0) + Glycerol 3-phosphate => PGP(i-14:0/a-13:0) + Cytidine monophosphate; catalyst: CDP-diacylglycerol--glycerol-3-phosphate 3-phosphatidyltransferase, mitochondrial (PGS1)

Proteins:
Glycerol-3-phosphate dehydrogenase [NAD(+)], cytoplasmic (GPD1, P21695); 1-Acyl-sn-glycerol-3-phosphate acyltransferase epsilon (AGPAT5, Q9NUQ2); Phosphatidate cytidylyltransferase 2 (CDS2, O95674); CDP-diacylglycerol--glycerol-3-phosphate 3-phosphatidyltransferase, mitochondrial (PGS1, Q32NB8); Phosphatidylglycerophosphatase and protein-tyrosine phosphatase 1 (PTPMT1, Q8WUK0); Cardiolipin synthase (CRLS1, Q9UJA2); Glycerol-3-phosphate acyltransferase

Genes in the diagram:
GPAM

Metabolites:
Anteisotridecanoyl-CoA; CDP-DG(a-21:0/i-19:0); CDP-DG(i-14:0/a-13:0); Coenzyme A; Cytidine monophosphate; Cytidine triphosphate; Dihydroxyacetone phosphate; Glycerol 3-phosphate; Hydrogen Ion; Isotetradecanoyl-CoA; LysoPA(i-14:0/0:0); NAD; NADH; PA(i-14:0/a-13:0); PG(16:0/16:0); PGP(i-14:0/a-13:0); Phosphate; Pyrophosphate; Water

References:
PMID 16678169, PMID 21173190, PMID 22409430, PMID 16460752, PMID 24549054, PMID 7772607, PMID 14702039, PMID 17974005